Recon3D_consistent (saracardoso/Metabolic_Models): Fatty Acid Metabolism
Organism: Homo sapiens
30 reactions and 29 genes.
The model file names no subsystems; reactions are grouped by the subsystem or pathway that their identifiers have in BiGG, VMH, KEGG or MetaCyc, so a group may be only a fragment of its pathway.

reaction | equation | compartment | EC | gene rule | PMID
Acetyl CoA C acyltransferase  decanoyl CoA   peroxisomal | 3-Oxododecanoyl-CoA + Coenzyme A → Acetyl-CoA + Decanoyl-CoA (n-C10:0CoA) | peroxisome/glyoxysome | 2.3.1.9 | ACAA1 | -
Carnitine O acetyltransferase  reverse direction  peroxisomal | Acetyl-CoA + L-Carnitine ⇌ O Acetylcarnitine + Coenzyme A | peroxisome/glyoxysome | 2.3.1.7 | CRAT | -
Acetyl CoA acyltransferase  hexadecanoyl CoA   peroxisomal | 3-Oxooctadecanoyl-CoA + Coenzyme A → Acetyl-CoA + Palmitoyl-CoA (n-C16:0CoA) | peroxisome/glyoxysome | - | ACAA1 | -
Acyl CoA oxidase  hexadecanoyl CoA   peroxisomal | O2 + Palmitoyl-CoA (n-C16:0CoA) → Hydrogen peroxide + Trans-Hexadec-2-enoyl-CoA | peroxisome/glyoxysome | - | ACOX1 or ACOX1 | -
Peroxisomal acyl CoA thioesterase | H2O + Palmitoyl-CoA (n-C16:0CoA) → Coenzyme A + H+ + Hexadecanoate (n-C16:0) | peroxisome/glyoxysome | 3.1.2.22, 3.1.2.2 | ACOT2 or ACOT8 or ACOT8 or ACOT8 or ACOT4 | -
Acetyl CoA acyltransferase  tetracosanoyl CoA   peroxisomal | 3 Oxohexacosyl CoA + Coenzyme A → Acetyl-CoA + Tetracosanoyl CoA n C240CoA | peroxisome/glyoxysome | - | ACAA1 | -
Carnitine dimethyl nonanoyl transferase, revsible, peroxisomal | L-Carnitine + 4,8 dimethylnonanoyl-CoA ⇌ Coenzyme A + 4,8 dimethylnonanoyl carnitine | peroxisome/glyoxysome | - | CROT or CRAT | -
Carnitine O aceyltransferase  mitochondrial | O Acetylcarnitine + Coenzyme A ⇌ Acetyl-CoA + L-Carnitine | mitochondria | 2.3.1.7 | CRAT | -
DMNONCRNCPT2 | Coenzyme A + 4,8 dimethylnonanoyl carnitine ⇌ L-Carnitine + 4,8 dimethylnonanoyl-CoA | mitochondria | - | - | -
Malonyl-CoA Decarboxylase peroxisomal | H+ + Malonyl CoA → Acetyl-CoA + CO2 | peroxisome/glyoxysome | 4.1.1.9 | MLYCD | -
Peroxisomal acyl-CoA thioesterase | H2O + Phytanoyl-CoA(4-) → Coenzyme A + H+ + Phytanic acid | peroxisome/glyoxysome | - | ACOT2 | -
Fatty acid synthase  n C180 | 3 H+ + Hexadecanoate (n-C16:0) + Malonyl CoA + 2 Nicotinamide adenine dinucleotide phosphate - reduced → CO2 + Coenzyme A + H2O + 2 Nicotinamide adenine dinucleotide phosphate + Octadecanoate (n-C18:0) | cytosol | 2.3.1.85 | - | -
Long-Chain-Fatty-Acid Coenzyme A Ligase | ATP + Coenzyme A + Dodecanoate (n-C12:0) → AMP + Dodecanoyl-CoA (n-C12:0CoA) + Diphosphate | cytosol | - | ACSL4 or ACSBG1 or ACSL3 or ACSBG2 or SLC27A2 or ACSL1 or ACSL6 or ACSL5 | -
Palmitoyl Coenzyme A Hydrolase | H2O + Vaccenyl coenzyme A → Coenzyme A + H+ + Vaccenic acid | cytosol | - | ACOT7 or ACOT2 or BAAT or ACOT4 or ACOT1 or ACOT6 or LOC344967 | -
Linoleoyl-CoA hydrolase (18:2(9Z,12Z)) | H2O + Linoleic coenzyme A → Coenzyme A + H+ + Linoleic acid (all cis C18:2) n-6 | cytosol | 3.1.2.2 | ACOT7 or ACOT2 or BAAT or ACOT4 or ACOT1 or ACOT6 or LOC344967 | -
Palmitoyl Coenzyme A Hydrolase | H2O + Hexacosanoyl CoA n C260CoA → Coenzyme A + H+ + Hexacosanoate n C260 | cytosol | - | ACOT7 or ACOT2 or BAAT or ACOT4 or ACOT1 or ACOT6 or LOC344967 | -
Stearoyl CoA desaturase  n C180CoA   n C181CoA | H+ + Nicotinamide adenine dinucleotide phosphate - reduced + O2 + Stearoyl-CoA (n-C18:0CoA) → 2 H2O + Nicotinamide adenine dinucleotide phosphate + Octadecenoyl-CoA (n-C18:1CoA) | cytosol | 1.14.19.1 | SCD or SCD5 or FADS6 | -
Palmitoyl CoA desaturase  n C160CoA   n C161CoA | H+ + Nicotinamide adenine dinucleotide phosphate - reduced + O2 + Palmitoyl-CoA (n-C16:0CoA) → 2 H2O + Hexadecenoyl-CoA (n-C16:1CoA) + Nicotinamide adenine dinucleotide phosphate | cytosol | 1.14.19.1 | SCD or SCD5 | -
Acetyl CoA C acetyltransferase  octanoyl CoA   peroxisomal | 3-Oxodecanoyl-CoA + Coenzyme A → Acetyl-CoA + Octanoyl-CoA (n-C8:0CoA) | peroxisome/glyoxysome | 2.3.1.9, 2.3.1.16 | ACAA1 | -
Acetyl CoA C acetyltransferase  dodecanoyl   peroxisomal | 3-Oxotetradecanoyl-CoA + Coenzyme A → Acetyl-CoA + Dodecanoyl-CoA (n-C12:0CoA) | peroxisome/glyoxysome | 2.3.1.9, 2.3.1.16 | ACAA1 | -
Acetyl CoA acyltransferase  tetradecanoyl CoA   peroxisomal | 3-Oxohexadecanoyl-CoA + Coenzyme A → Acetyl-CoA + Tetradecanoyl-CoA (n-C14:0CoA) | peroxisome/glyoxysome | 2.3.1.9, 2.3.1.16, 2.3.1.155 | ACAA1 | -
Aldehyde dehydrogenase (pristanal, NAD) | H2O + Nicotinamide adenine dinucleotide + Pristanal c → 2 H+ + Nicotinamide adenine dinucleotide - reduced + Pristanic acid | cytosol | - | ALDH3A2 | -
Carnitine O-acetyltransferase, endolasmic reticulum | Acetyl-CoA + L-Carnitine ⇌ O Acetylcarnitine + Coenzyme A | endoplasmic reticulum | 2.3.1.7 | CRAT | -
Dodecenoyl-Coenzyme A delta isomerase | Trans-Dodec-2-enoyl-CoA ⇌ 3-dodecenoyl CoA | mitochondria | - | ECI1 or ECI2 | -
Lecithin-cholesterol acyltransferase | Chsterol c + Phosphatidylcholine (homo sapiens) → Lysophosphatidylcholine (homo sapiens) + Cholesterol ester (from FULLR2) | extracellular space | - | LCAT | -
Lipase, extracellular | Diacylglycerol (homo sapiens) + H2O → Rtotal c + H+ + Monoacylglycerol 2 (homo sapiens) | extracellular space | - | LIPC | -
Lipase, extracellular | H2O + Monoacylglycerol 2 (homo sapiens) → R total 2 position + Glycerol + H+ | extracellular space | - | LIPC | -
Malonyl-CoA Decarboxylase cytoplasmic | H+ + Malonyl CoA → Acetyl-CoA + CO2 | cytosol | 4.1.1.9 | MLYCD | -
Malonyl-CoA Decarboxylase, mitochondrial | H+ + Malonyl CoA → Acetyl-CoA + CO2 | mitochondria | 4.1.1.9 | MLYCD | -
Peroxisomal acyl-CoA thioesterase | H2O + Pristanoyl-CoA; 2,6,10,14-tetramethylpentadecanoyl-CoA → Coenzyme A + H+ + Pristanic acid | peroxisome/glyoxysome | - | ACOT2 | -